AGORA2 Enterococcus faecium UAA716: Starch and sucrose metabolism
Organism: Enterococcus faecium UAA716
9 reactions and 9 genes.

1. 1,4-beta-D-Glucan glucohydrolase (BGLA), EC 3.2.1.21
   cellobiose + Water -> 2 D-glucose  (cytosol)
   Genes: SK1_RS13570 or SK1_RS06960 or SK1_RS15375 or SK1_RS05015
   MetaNetX MNXR6106

2. beta-glucosidase (methyl-alpha-D-glucoside) (MADGBG), EC 3.2.1.21
   Water + alpha-Methyl-D-glucoside <-> D-glucose + methanol  (cytosol)
   Genes: SK1_RS13570 or SK1_RS06960 or SK1_RS15375 or SK1_RS05015
   MetaNetX MNXR94312

3. beta-glucosidase (MBDGBG), EC 3.2.1.21
   Water + beta-Methylglucoside <-> D-glucose + methanol  (cytosol)
   Genes: SK1_RS05015 or SK1_RS15375 or SK1_RS13570 or SK1_RS06960
   MetaNetX MNXR94313

4. Maltose phosphorylase (MLTP4), EC 2.4.1.8
   Maltose + hydrogenphosphate <-> beta D-Glucose 1-phosphate + D-glucose  (cytosol)
   Genes: (SK1_RS05345 or SK1_RS08025) and (SK1_RS05345 or SK1_RS08025)
   MetaNetX MNXR93724

5. alpha,alpha-Trehalose:orthophosphate beta-D-glucosyltransferase (TREGLUDR2), EC 2.4.1.64
   hydrogenphosphate + Trehalose <-> beta D-Glucose 1-phosphate + D-glucose  (cytosol)
   Genes: (SK1_RS08025 or SK1_RS05345) and (SK1_RS08025 or SK1_RS05345)
   MetaNetX MNXR93767

6. Alpha-Glucosidase (MALT), EC 3.2.1.20
   Water + Maltose -> 2 D-glucose  (cytosol)
   Genes: SK1_RS11890
   KEGG R00028; MetaNetX MNXR101350

7. maltose-6-phosphate hydrolase (MALT6PH), EC 3.2.1.122
   Water + Maltose 6-phosphate -> D-Glucose 6-phosphate + D-glucose  (cytosol)
   MetaNetX MNXR93691

8. maltose O-acetyltransferase (MALTATr), EC 2.3.1.79
   Acetyl-CoA + Maltose <-> Acetyl-maltose + Coenzyme A  (cytosol)
   Genes: SK1_RS04210
   MetaNetX MNXR3392

9. trehalose-6-phosphate hydrolase (TRE6PH), EC 3.2.1.93
   Water + alpha,alpha-Trehalose 6-phosphate -> D-Glucose 6-phosphate + D-glucose  (cytosol)
   Genes: SK1_RS05535
   MetaNetX MNXR93690

Genes: SK1_RS13570, SK1_RS06960, SK1_RS15375, SK1_RS05015, SK1_RS11890, SK1_RS04210, SK1_RS05345, SK1_RS08025, SK1_RS05535